AGORA2 Lactobacillus vaginalis ATCC 49540: Transport, extracellular
Organism: Lactobacillus vaginalis ATCC 49540
127 reactions and 76 genes.
Reactions are grouped by the subsystem they have in other AGORA2 strains.

1. 1,3-propanediol transporter via diffusion
   Propane-1,3-diol [extracellular] ⇌ Propane-1,3-diol [cytoplasm]

2. meso-2,6-Diaminoheptanedioate transport via proton symport, reversible
   meso-2,6-Diaminoheptanedioate [extracellular] + H+ [extracellular] ⇌ meso-2,6-Diaminoheptanedioate [cytoplasm] + H+ [cytoplasm]

3. 2-Demethylmenaquinone 8 uptake via ABC transporter
   2-Demethylmenaquinone 8 [extracellular] + ATP [cytoplasm] + H2O [cytoplasm] → 2-Demethylmenaquinone 8 [cytoplasm] + ADP [cytoplasm] + H+ [cytoplasm] + phosphate [cytoplasm]

4. 3-Methyl-2-oxopentanoate transport via proton symport reversible
   3-methyl-2-oxopentanoate [extracellular] + H+ [extracellular] ⇌ 3-methyl-2-oxopentanoate [cytoplasm] + H+ [cytoplasm]

5. 4-aminobenzoic acid transport via proton symport
   4-Aminobenzoate [extracellular] + H+ [extracellular] → 4-Aminobenzoate [cytoplasm] + H+ [cytoplasm]

6. 5-Fluorouracil transport via Faciliated Diffusion
   5-Fluorouracil [extracellular] ⇌ 5-Fluorouracil [cytoplasm]

7. Acetaldehyde Reversible Transport
   Acetaldehyde [extracellular] ⇌ Acetaldehyde [cytoplasm]
   MetaNetX MNXR95212

8. N-Acetyl-D-glucosamine transport via PEP:Pyr PTS, EC 2.7.1.69
   N-acetyl-D-glucosamine [extracellular] + Phosphoenolpyruvate [cytoplasm] → N-acetyl-D-glucosamine 6-phosphate(2-) [cytoplasm] + Pyruvate [cytoplasm]
   Genes: g.2018.peg.1435 and (g.2018.peg.262 or g.2018.peg.1337) and unknown genes
   MetaNetX MNXR81468

9. acetate transporter
   Acetate [extracellular] ⇌ Acetate [cytoplasm]

10. Transport of Alanine via Pat4
   L-alanine [extracellular] ⇌ L-alanine [cytoplasm]
   Genes: 525366.3.173.peg or 525366.3.1100.peg

11. arbutin transport via PEP:Pyr PTS
   Arbutin [extracellular] + Phosphoenolpyruvate [cytoplasm] → Arbutin 6-phosphate [cytoplasm] + Pyruvate [cytoplasm]
   Genes: unknown genes and g.2018.peg.1435 and unknown gene and (g.2018.peg.262 or g.2018.peg.1337)
   MetaNetX MNXR27756

12. L arginine transport in via proton symport
   L-arginine [extracellular] + H+ [extracellular] → L-arginine [cytoplasm] + H+ [cytoplasm]
   MetaNetX MNXR786

13. Y+Lat2 Utilized Transport
   L-arginine [extracellular] + Ornithine [cytoplasm] ⇌ L-arginine [cytoplasm] + Ornithine [extracellular]
   Genes: 525366.3.1422.peg or 525366.3.1423.peg or 525366.3.32.peg or 525366.3.84.peg or 525366.3.862.peg or 525366.3.88.peg or 525366.3.91.peg
   MetaNetX MNXR30738

14. arsenobetaine transport in via ABC system
   Arsenobetaine [extracellular] + ATP [cytoplasm] + H2O [cytoplasm] → ADP [cytoplasm] + Arsenobetaine [cytoplasm] + H+ [cytoplasm] + phosphate [cytoplasm]
   Genes: g.2018.peg.1563 and unknown gene and g.2018.peg.1563
   MetaNetX MNXR79898

15. arsenobetaine transport in via proton symport
   Arsenobetaine [extracellular] + H+ [extracellular] ⇌ Arsenobetaine [cytoplasm] + H+ [cytoplasm]
   Genes: g.2018.peg.1711
   MetaNetX MNXR79899

16. Calcium transport via proton antiport, irreversible
   calcium(2+) [extracellular] + H+ [cytoplasm] → calcium(2+) [cytoplasm] + H+ [extracellular]
   MetaNetX MNXR1036

17. cadmium transport out via ABC system, EC 3.6.3.3, 3.6.3.46
   ATP [cytoplasm] + Cadmium [cytoplasm] + H2O [cytoplasm] → ADP [cytoplasm] + Cadmium [extracellular] + H+ [cytoplasm] + phosphate [cytoplasm]
   Genes: g.2018.peg.1149 or g.2018.peg.676
   MetaNetX MNXR19981

18. cadmium transport out via antiport, reversible
   Cadmium [cytoplasm] + H+ [extracellular] + potassium [extracellular] ⇌ Cadmium [extracellular] + H+ [cytoplasm] + potassium [cytoplasm]
   Genes: g.2018.peg.541
   MetaNetX MNXR79902

19. potassium transport via uniport reversible (facilitated diffusion)
   potassium [extracellular] ⇌ potassium [cytoplasm]
   MetaNetX MNXR3189

20. potassium proton antiporter irreversible
   H+ [extracellular] + potassium [cytoplasm] → H+ [cytoplasm] + potassium [extracellular]
   Genes: g.2018.peg.450 or g.2018.peg.544

21. Zinc transport out via antiport
   H+ [extracellular] + potassium [extracellular] + Zinc [cytoplasm] ⇌ H+ [cytoplasm] + potassium [cytoplasm] + Zinc [extracellular]
   Genes: g.2018.peg.541
   MetaNetX MNXR27629

22. zinc transport via ABC system, EC 3.6.3.5
   ATP [cytoplasm] + H2O [cytoplasm] + Zinc [extracellular] → ADP [cytoplasm] + H+ [cytoplasm] + phosphate [cytoplasm] + Zinc [cytoplasm]
   Genes: g.2018.peg.1262 and g.2018.peg.1213 and g.2018.peg.1340
   MetaNetX MNXR5385

23. cellobiose transport via PEPPyr PTS
   cellobiose [extracellular] + Phosphoenolpyruvate [cytoplasm] → 6-Phospho-beta-D-glucosyl-(1,4)-D-glucose [cytoplasm] + Pyruvate [cytoplasm]
   Genes: unknown gene and g.2018.peg.553
   MetaNetX MNXR66727

24. Cys-Gly Transport in via Proton Symport
   L-cysteinylglycine [extracellular] + 2 H+ [extracellular] → L-cysteinylglycine [cytoplasm] + 2 H+ [cytoplasm]

25. CO2 Transporter via Diffusion
   CO2 [extracellular] ⇌ CO2 [cytoplasm]
   MetaNetX MNXR96810

26. cobalt transport in/out via permease (no H+)
   Co2+ [cytoplasm] ⇌ Co2+ [extracellular]
   MetaNetX MNXR82021

27. cytosine transport in via proton symport
   cytosine [extracellular] + H+ [extracellular] → cytosine [cytoplasm] + H+ [cytoplasm]

28. Crotono-betaine ABC transport
   ATP [cytoplasm] + crotonobetaine [extracellular] + H2O [cytoplasm] → ADP [cytoplasm] + crotonobetaine [cytoplasm] + H+ [cytoplasm] + phosphate [cytoplasm]
   Genes: g.2018.peg.1563 and g.2018.peg.1563 and unknown gene
   MetaNetX MNXR1315

29. diacetyl transport out via proton antiport
   Diacetyl [cytoplasm] + H+ [extracellular] → Diacetyl [extracellular] + H+ [cytoplasm]

30. D-Alanine Transport via Proton Symport
   D-alanine [extracellular] + H+ [extracellular] ⇌ D-alanine [cytoplasm] + H+ [cytoplasm]
   Genes: g.2018.peg.501 or g.2018.peg.161 or (unknown gene and (g.2018.peg.501 or g.2018.peg.161))
   MetaNetX MNXR97135

31. d_Serine transport via proton symport
   H+ [extracellular] + D-serine [extracellular] ⇌ H+ [cytoplasm] + D-serine [cytoplasm]
   Genes: g.2018.peg.501 or g.2018.peg.161
   MetaNetX MNXR1803

32. D-Lactate Transport via Proton Symport
   H+ [extracellular] + D-lactate [extracellular] ⇌ H+ [cytoplasm] + D-lactate [cytoplasm]
   MetaNetX MNXR97838

33. ethanol reversible transport via proton symport
   Ethanol [extracellular] + H+ [extracellular] ⇌ Ethanol [cytoplasm] + H+ [cytoplasm]

34. 5-fluorocytosine transport via Faciliated Diffusion
   5-Fluorocytosine [extracellular] ⇌ 5-Fluorocytosine [cytoplasm]

35. iron (III) transport via ABC system, EC 3.6.3.30
   ATP [cytoplasm] + Fe3+ [extracellular] + H2O [cytoplasm] → ADP [cytoplasm] + Fe3+ [cytoplasm] + H+ [cytoplasm] + phosphate [cytoplasm]
   MetaNetX MNXR2227

36. D-fructose transport via PEP:Pyr PTS
   D-Fructose [extracellular] + Phosphoenolpyruvate [cytoplasm] → D-Fructose 1-phosphate [cytoplasm] + Pyruvate [cytoplasm]
   Genes: unknown gene and g.2018.peg.1435 and unknown gene and (g.2018.peg.262 or g.2018.peg.1337) and unknown gene
   MetaNetX MNXR82881

37. Galactitol transport via PEP:Pyr PTS
   galactitol [extracellular] + Phosphoenolpyruvate [cytoplasm] → Galactitol 1-phosphate [cytoplasm] + Pyruvate [cytoplasm]
   Genes: (g.2018.peg.262 or g.2018.peg.1337) and g.2018.peg.1435 and unknown genes and g.2018.peg.1695
   MetaNetX MNXR2532

38. D-galactose transport via ABC system, EC 3.6.3.17
   ATP [cytoplasm] + D-Galactose [extracellular] + H2O [cytoplasm] → ADP [cytoplasm] + D-Galactose [cytoplasm] + H+ [cytoplasm] + phosphate [cytoplasm]
   MetaNetX MNXR50923

39. Galactose Transport (Uniport)
   D-Galactose [extracellular] ⇌ D-Galactose [cytoplasm]
   MetaNetX MNXR100025

40. D-glucosamine transport via PEP:Pyr PTS
   D-Glucosamine [extracellular] + Phosphoenolpyruvate [cytoplasm] → D-Glucosamine 6-phosphate [cytoplasm] + Pyruvate [cytoplasm]
   Genes: g.2018.peg.1435 and (g.2018.peg.262 or g.2018.peg.1337)
   MetaNetX MNXR2545

41. gbbtn[c] ABC transport
   ATP [cytoplasm] + gamma-butyrobetaine [extracellular] + H2O [cytoplasm] → ADP [cytoplasm] + gamma-butyrobetaine [cytoplasm] + H+ [cytoplasm] + phosphate [cytoplasm]
   Genes: g.2018.peg.1563 and g.2018.peg.1563 and unknown gene
   MetaNetX MNXR93926

42. D-glucose transport via ABC system, EC 3.6.3.17
   ATP [cytoplasm] + D-glucose [extracellular] + H2O [cytoplasm] → ADP [cytoplasm] + D-glucose [cytoplasm] + H+ [cytoplasm] + phosphate [cytoplasm]
   MetaNetX MNXR93922

43. D-glucose transport via PEP:Pyr PTS
   D-glucose [extracellular] + Phosphoenolpyruvate [cytoplasm] → D-Glucose 6-phosphate [cytoplasm] + Pyruvate [cytoplasm]
   Genes: unknown gene and (g.2018.peg.262 or g.2018.peg.1337) and unknown genes and g.2018.peg.1435
   MetaNetX MNXR93928

44. L-glutamate transport via proton symport, reversible
   L-glutamate [extracellular] + H+ [extracellular] ⇌ L-glutamate [cytoplasm] + H+ [cytoplasm]
   Genes: g.2018.peg.1642
   MetaNetX MNXR31615

45. Glycine betaine transport via ABC system
   ATP [cytoplasm] + glycine betaine [extracellular] + H2O [cytoplasm] → ADP [cytoplasm] + glycine betaine [cytoplasm] + H+ [cytoplasm] + phosphate [cytoplasm]
   Genes: (g.2018.peg.1563 and unknown gene and g.2018.peg.1563) or g.2018.peg.1250 or g.2018.peg.1488
   MetaNetX MNXR2744

46. Glycine betaine transport via proton symport, reversible
   glycine betaine [extracellular] + H+ [extracellular] ⇌ glycine betaine [cytoplasm] + H+ [cytoplasm]
   Genes: g.2018.peg.1711
   MetaNetX MNXR2745

47. glycerol-3-phosphate transport in via proton symport
   Glycerol 3-phosphate [extracellular] + H+ [extracellular] ⇌ Glycerol 3-phosphate [cytoplasm] + H+ [cytoplasm]
   Genes: g.2018.peg.638 or g.2018.peg.675
   MetaNetX MNXR27795

48. Glycerol Transport via Channel
   Glycerol [cytoplasm] ⇌ Glycerol [extracellular]
   Genes: g.2018.peg.1710
   MetaNetX MNXR100343

49. Glycine Reversible Transport via Proton Symport
   Glycine [extracellular] + H+ [extracellular] ⇌ Glycine [cytoplasm] + H+ [cytoplasm]
   Genes: 525366.3.1100_7.peg or 525366.3.173_7.peg
   MetaNetX MNXR100368

50. guanine transport in via proton symport
   Guanine [extracellular] + H+ [extracellular] → Guanine [cytoplasm] + H+ [cytoplasm]

51. H2O Transport via Diffusion
   H2O [extracellular] ⇌ H2O [cytoplasm]
   MetaNetX MNXR98641

52. Heme transport via ABC system, EC 3.6.3.41
   ATP [cytoplasm] + H2O [cytoplasm] + Protoheme [extracellular] → ADP [cytoplasm] + H+ [cytoplasm] + Protoheme [cytoplasm] + phosphate [cytoplasm]
   MetaNetX MNXR76153

53. Mercury (Hg+2) ABC transporter
   ATP [cytoplasm] + H2O [cytoplasm] + Hg2+ [cytoplasm] → ADP [cytoplasm] + H+ [cytoplasm] + Hg2+ [extracellular] + phosphate [cytoplasm]
   Genes: g.2018.peg.1149 or g.2018.peg.676
   MetaNetX MNXR2956

54. Hydroxymethylpyrimidine transport via ABC
   4-Amino-5-hydroxymethyl-2-methylpyrimidine [extracellular] + ATP [cytoplasm] + H2O [cytoplasm] → 4-Amino-5-hydroxymethyl-2-methylpyrimidine [cytoplasm] + ADP [cytoplasm] + H+ [cytoplasm] + phosphate [cytoplasm]
   Genes: 525366.3.72_28.peg or 525366.3.73_29.peg or 525366.3.74_26.peg

55. Hydroxymethylpyrimidine transport via proton symporter
   4-Amino-5-hydroxymethyl-2-methylpyrimidine [extracellular] + H+ [extracellular] → 4-Amino-5-hydroxymethyl-2-methylpyrimidine [cytoplasm] + H+ [cytoplasm]
   Genes: 525366.3.1612.peg or 525366.3.867.peg

56. Hypoxanthine transport irreversible
   Hypoxanthine [extracellular] → Hypoxanthine [cytoplasm]
   Genes: g.2018.peg.1316 or g.2018.peg.909

57. L-isoleucine reversible transport via proton symport
   H+ [extracellular] + L-isoleucine [extracellular] ⇌ H+ [cytoplasm] + L-isoleucine [cytoplasm]
   Genes: g.2018.peg.1548 or g.2018.peg.1357 or g.2018.peg.977
   MetaNetX MNXR3095

58. Transport of L-Isoleucine  via Sodium Symport
   L-isoleucine [extracellular] + Sodium [extracellular] → L-isoleucine [cytoplasm] + Sodium [cytoplasm]
   Genes: 525366.3.116_27.peg or 525366.3.527_27.peg or 525366.3.655_27.peg
   MetaNetX MNXR100823

59. Lactulose transport via proton symport
   H+ [extracellular] + Lactulose [extracellular] ⇌ H+ [cytoplasm] + Lactulose [cytoplasm]

60. lactose transport via ABC system (import)
   ATP [cytoplasm] + H2O [cytoplasm] + Lactose [extracellular] → ADP [cytoplasm] + H+ [cytoplasm] + Lactose [cytoplasm] + phosphate [cytoplasm]
   MetaNetX MNXR3207

61. L-leucine reversible transport via proton symport
   H+ [extracellular] + L-leucine [extracellular] ⇌ H+ [cytoplasm] + L-leucine [cytoplasm]
   Genes: g.2018.peg.977 or g.2018.peg.1357 or g.2018.peg.1548
   MetaNetX MNXR3223

62. Transport of L-Leucine via Sodium Symport
   L-leucine [extracellular] + Sodium [extracellular] → L-leucine [cytoplasm] + Sodium [cytoplasm]
   Genes: 525366.3.116_27.peg or 525366.3.527_27.peg or 525366.3.655_27.peg
   MetaNetX MNXR101056

63. L-Lactate Reversible Transport via Proton Symport
   H+ [extracellular] + L-lactate [extracellular] ⇌ H+ [cytoplasm] + L-lactate [cytoplasm]
   MetaNetX MNXR101277

64. maltose transport via ABC system, EC 3.6.3.19
   ATP [cytoplasm] + H2O [cytoplasm] + Maltose [extracellular] → ADP [cytoplasm] + H+ [cytoplasm] + Maltose [cytoplasm] + phosphate [cytoplasm]
   MetaNetX MNXR3403

65. maltose transport via PEP:Pyr PTS
   Maltose [extracellular] + Phosphoenolpyruvate [cytoplasm] → Maltose 6-phosphate [cytoplasm] + Pyruvate [cytoplasm]
   Genes: unknown gene and (g.2018.peg.1337 or g.2018.peg.262) and g.2018.peg.1435 and unknown gene
   MetaNetX MNXR3404

66. mannotriose transport via ABC transporter
   ATP [cytoplasm] + H2O [cytoplasm] + mannotriose (beta-1,4) [extracellular] → ADP [cytoplasm] + H+ [cytoplasm] + mannotriose (beta-1,4) [cytoplasm] + phosphate [cytoplasm]

67. mannose transport via ABC transporter
   ATP [cytoplasm] + H2O [cytoplasm] + D-Mannose [extracellular] → ADP [cytoplasm] + H+ [cytoplasm] + D-Mannose [cytoplasm] + phosphate [cytoplasm]

68. D-mannose transport via PEP:Pyr PTS
   D-Mannose [extracellular] + Phosphoenolpyruvate [cytoplasm] → D-Mannose 6-phosphate [cytoplasm] + Pyruvate [cytoplasm]
   Genes: unknown genes and g.2018.peg.1435 and unknown gene and (g.2018.peg.1337 or g.2018.peg.262)
   MetaNetX MNXR3429

69. melibiose transport via ABC system (import)
   ATP [cytoplasm] + H2O [cytoplasm] + Melibiose [extracellular] → ADP [cytoplasm] + H+ [cytoplasm] + Melibiose [cytoplasm] + phosphate [cytoplasm]

70. D-methionine transport via ABC system
   ATP [cytoplasm] + H2O [cytoplasm] + D-Methionine [extracellular] → ADP [cytoplasm] + H+ [cytoplasm] + D-Methionine [cytoplasm] + phosphate [cytoplasm]
   Genes: unknown gene and g.2018.peg.272 and g.2018.peg.549
   MetaNetX MNXR3489

71. L-methionine S-oxide transport via ABC system
   ATP [cytoplasm] + H2O [cytoplasm] + L-Methionine Sulfoxide [extracellular] → ADP [cytoplasm] + H+ [cytoplasm] + L-Methionine Sulfoxide [cytoplasm] + phosphate [cytoplasm]
   Genes: g.2018.peg.549 and g.2018.peg.272 and unknown gene
   MetaNetX MNXR3496

72. L-methionine R-oxide transport via ABC system
   ATP [cytoplasm] + H2O [cytoplasm] + L-methionine-R-sulfoxide [extracellular] → ADP [cytoplasm] + H+ [cytoplasm] + L-methionine-R-sulfoxide [cytoplasm] + phosphate [cytoplasm]
   Genes: unknown gene and g.2018.peg.272 and g.2018.peg.549
   MetaNetX MNXR27805

73. L-methionine transport via ABC system
   ATP [cytoplasm] + H2O [cytoplasm] + L-methionine [extracellular] → ADP [cytoplasm] + H+ [cytoplasm] + L-methionine [cytoplasm] + phosphate [cytoplasm]
   Genes: 525366.3.1448_23.peg or 525366.3.1449_24.peg or 525366.3.1450_25.peg
   MetaNetX MNXR3503

74. magnesium transport via ABC system, EC 3.6.3.2
   ATP [cytoplasm] + H2O [cytoplasm] + magnesium [extracellular] → ADP [cytoplasm] + H+ [cytoplasm] + magnesium [cytoplasm] + phosphate [cytoplasm]
   MetaNetX MNXR3513

75. Menaquinone Secretion/ Uptake (Menaquinone 8)
   Menaquinone 8 [cytoplasm] ⇌ Menaquinone 8 [extracellular]

76. mannitol transport via PEP:Pyr PTS
   D-Mannitol [extracellular] + Phosphoenolpyruvate [cytoplasm] → D-Mannitol 1-phosphate [cytoplasm] + Pyruvate [cytoplasm]
   Genes: unknown gene and (g.2018.peg.262 or g.2018.peg.1337) and unknown gene and g.2018.peg.1435 and unknown gene
   MetaNetX MNXR38088

77. manganese transport in via proton symport
   H+ [extracellular] + Mn2+ [extracellular] → H+ [cytoplasm] + Mn2+ [cytoplasm]
   Genes: g.2018.peg.1099 or g.2018.peg.845
   MetaNetX MNXR69476

78. Nicotinic acid transport by proton symport reversible
   H+ [cytoplasm] + Nicotinate [cytoplasm] ⇌ H+ [extracellular] + Nicotinate [extracellular]

79. Sodium Proton Antiporter (H:Na Is 1:1)
   H+ [extracellular] + Sodium [cytoplasm] ⇌ H+ [cytoplasm] + Sodium [extracellular]
   Genes: g.2018.peg.1281 or (g.2018.peg.1281 and unknown gene)
   MetaNetX MNXR101803

80. Transport of Ammonium ion, EC 3.2.1.18
   Ammonium [extracellular] ⇌ Ammonium [cytoplasm]
   MetaNetX MNXR82602

81. O2 Transport (Diffusion)
   O2 [extracellular] ⇌ O2 [cytoplasm]
   MetaNetX MNXR102090

82. Fatty Acid Transport via Diffusion
   octadecanoate (n-C18:0) [extracellular] ⇌ octadecanoate (n-C18:0) [cytoplasm]
   MetaNetX MNXR3942

83. Lead (Pb+2) ABC transporter
   ATP [cytoplasm] + H2O [cytoplasm] + Lead [cytoplasm] → ADP [cytoplasm] + H+ [cytoplasm] + Lead [extracellular] + phosphate [cytoplasm]
   Genes: g.2018.peg.1149 or g.2018.peg.676
   MetaNetX MNXR94339

84. L-phenylalanine reversible transport via proton symport
   H+ [extracellular] + L-phenylalanine [extracellular] ⇌ H+ [cytoplasm] + L-phenylalanine [cytoplasm]
   MetaNetX MNXR29122

85. phosphate transport via ABC system, EC 3.6.3.27
   ATP [cytoplasm] + H2O [cytoplasm] + phosphate [extracellular] → ADP [cytoplasm] + H+ [cytoplasm] + 2 phosphate [cytoplasm]
   Genes: g.2018.peg.1509 and g.2018.peg.1030 and g.2018.peg.1508 and g.2018.peg.1474
   MetaNetX MNXR4293

86. Pantothenate transport via ECF transporter
   ATP [cytoplasm] + H2O [cytoplasm] + (R)-Pantothenate [extracellular] → ADP [cytoplasm] + H+ [cytoplasm] + phosphate [cytoplasm] + (R)-Pantothenate [cytoplasm]

87. L-proline transport via ABC system
   ATP [cytoplasm] + H2O [cytoplasm] + L-proline [extracellular] → ADP [cytoplasm] + H+ [cytoplasm] + phosphate [cytoplasm] + L-proline [cytoplasm]
   Genes: g.2018.peg.1250 or g.2018.peg.1488
   MetaNetX MNXR4453

88. Putrescine-ABC transport, EC 3.6.3.31
   ATP [cytoplasm] + H2O [cytoplasm] + Putrescine [extracellular] → ADP [cytoplasm] + H+ [cytoplasm] + phosphate [cytoplasm] + Putrescine [cytoplasm]
   Genes: unknown gene and g.2018.peg.250 and g.2018.peg.703 and g.2018.peg.397 and g.2018.peg.906 and unknown genes
   MetaNetX MNXR29076

89. Pyridoxamine transport via ECF transporter
   ATP [cytoplasm] + H2O [cytoplasm] + Pyridoxamine [extracellular] → ADP [cytoplasm] + H+ [cytoplasm] + phosphate [cytoplasm] + Pyridoxamine [cytoplasm]

90. Pyridoxine transport via ECF transporter
   ATP [cytoplasm] + H2O [cytoplasm] + Pyridoxine [extracellular] → ADP [cytoplasm] + H+ [cytoplasm] + phosphate [cytoplasm] + Pyridoxine [cytoplasm]

91. Pyridoxal transport via ECF transporter
   ATP [cytoplasm] + H2O [cytoplasm] + Pyridoxal [extracellular] → ADP [cytoplasm] + H+ [cytoplasm] + phosphate [cytoplasm] + Pyridoxal [cytoplasm]

92. Ubiquinone-8 uptake via ABC transporter
   ATP [cytoplasm] + H2O [cytoplasm] + Ubiquinone-8 [extracellular] → ADP [cytoplasm] + H+ [cytoplasm] + phosphate [cytoplasm] + Ubiquinone-8 [cytoplasm]

93. raffinose transport via ABC system (import)
   ATP [cytoplasm] + H2O [cytoplasm] + Raffinose [extracellular] → ADP [cytoplasm] + H+ [cytoplasm] + phosphate [cytoplasm] + Raffinose [cytoplasm]

94. riboflavin transport in via proton symport reversible
   H+ [extracellular] + Riboflavin [extracellular] ⇌ H+ [cytoplasm] + Riboflavin [cytoplasm]
   Genes: g.2018.peg.1581
   MetaNetX MNXR4624

95. Riboflavin Transport (ATP Dependent)
   ATP [cytoplasm] + H2O [cytoplasm] + Riboflavin [extracellular] → ADP [cytoplasm] + H+ [cytoplasm] + phosphate [cytoplasm] + Riboflavin [cytoplasm]
   Genes: 525366.3.962.peg
   MetaNetX MNXR104031

96. D-ribose transport via ABC system, EC 3.6.3.17
   ATP [cytoplasm] + H2O [cytoplasm] + D-ribose [extracellular] → ADP [cytoplasm] + H+ [cytoplasm] + phosphate [cytoplasm] + D-ribose [cytoplasm]
   MetaNetX MNXR69860

97. salicin transport via PEP:Pyr PTS
   Phosphoenolpyruvate [cytoplasm] + Salicin [extracellular] → Pyruvate [cytoplasm] + Salicin 6-phosphate [cytoplasm]
   Genes: g.2018.peg.1435 and unknown gene and (g.2018.peg.1337 or g.2018.peg.262) and unknown genes
   MetaNetX MNXR55898

98. D sorbitol transport via PEPPyr PTS
   Phosphoenolpyruvate [cytoplasm] + D-glucitol [extracellular] → Pyruvate [cytoplasm] + D-Sorbitol 6-phosphate [cytoplasm]
   Genes: (g.2018.peg.262 or g.2018.peg.1337) and g.2018.peg.1435 and unknown genes
   MetaNetX MNXR4785

99. L-serine reversible transport via proton symport
   H+ [extracellular] + L-serine [extracellular] ⇌ H+ [cytoplasm] + L-serine [cytoplasm]
   Genes: g.2018.peg.161 or g.2018.peg.501
   MetaNetX MNXR104352

100. Siroheme transport via ABC system
   ATP [cytoplasm] + H2O [cytoplasm] + Siroheme [extracellular] → ADP [cytoplasm] + H+ [cytoplasm] + phosphate [cytoplasm] + Siroheme [cytoplasm]

101. sulfate transport in via proton symport
   H+ [extracellular] + sulfate [extracellular] ⇌ H+ [cytoplasm] + sulfate [cytoplasm]
   MetaNetX MNXR4870

102. spermidine transport via ABC system, EC 3.6.3.31
   ATP [cytoplasm] + H2O [cytoplasm] + Spermidine [extracellular] → ADP [cytoplasm] + H+ [cytoplasm] + phosphate [cytoplasm] + Spermidine [cytoplasm]
   Genes: unknown gene and g.2018.peg.703 and g.2018.peg.397 and g.2018.peg.250 and g.2018.peg.906 and unknown genes
   MetaNetX MNXR29075

103. stachyose transport via ABC system (import)
   ATP [cytoplasm] + H2O [cytoplasm] + Stachyose [extracellular] → ADP [cytoplasm] + H+ [cytoplasm] + phosphate [cytoplasm] + Stachyose [cytoplasm]

104. succinate transport via proton symport
   H+ [extracellular] + Succinate [extracellular] ⇌ H+ [cytoplasm] + Succinate [cytoplasm]
   MetaNetX MNXR4949

105. sucrose transport via PEP:Pyr PTS, EC 2.7.1.69
   Phosphoenolpyruvate [cytoplasm] + Sucrose [extracellular] → Pyruvate [cytoplasm] + Sucrose 6-phosphate [cytoplasm]
   Genes: unknown gene and g.2018.peg.1435 and unknown gene and (g.2018.peg.1337 or g.2018.peg.262)
   MetaNetX MNXR4963

106. thiamine transport via ABC system
   ATP [cytoplasm] + H2O [cytoplasm] + Thiamin [extracellular] → ADP [cytoplasm] + H+ [cytoplasm] + phosphate [cytoplasm] + Thiamin [cytoplasm]
   Genes: g.2018.peg.1531 and g.2018.peg.1545 and unknown gene
   MetaNetX MNXR5051

107. trehalose transport via PEP:Pyr PTS, EC 2.7.1.69
   Phosphoenolpyruvate [cytoplasm] + Trehalose [extracellular] → Pyruvate [cytoplasm] + alpha,alpha-Trehalose 6-phosphate [cytoplasm]
   Genes: unknown gene and g.2018.peg.1435 and unknown gene and (g.2018.peg.262 or g.2018.peg.1337)
   MetaNetX MNXR5126

108. L-tryptophan reversible transport via proton symport
   H+ [extracellular] + L-tryptophan [extracellular] ⇌ H+ [cytoplasm] + L-tryptophan [cytoplasm]
   MetaNetX MNXR5145

109. L-tyrosine reversible transport via proton symport
   H+ [extracellular] + L-tyrosine [extracellular] ⇌ H+ [cytoplasm] + L-tyrosine [cytoplasm]
   MetaNetX MNXR5180

110. uracil transport in via proton symport
   H+ [extracellular] + uracil [extracellular] → H+ [cytoplasm] + uracil [cytoplasm]
   Genes: g.2018.peg.221

111. L-valine reversible transport via proton symport
   H+ [extracellular] + L-valine [extracellular] ⇌ H+ [cytoplasm] + L-valine [cytoplasm]
   Genes: g.2018.peg.1548 or g.2018.peg.977 or g.2018.peg.1357
   MetaNetX MNXR5323

112. L-Valine Transport in via Sodium Symport
   Sodium [extracellular] + L-valine [extracellular] → Sodium [cytoplasm] + L-valine [cytoplasm]
   Genes: 525366.3.116_27.peg or 525366.3.527_27.peg or 525366.3.655_27.peg
   MetaNetX MNXR105189

113. xanthine transport in via proton symport
   H+ [extracellular] + Xanthine [extracellular] → H+ [cytoplasm] + Xanthine [cytoplasm]
   Genes: 525366.3.100.peg or 525366.3.335.peg

114. Major Facilitator (Mfs) Tcdb:2.A.18.6.3
   L-glutamate [extracellular] + Sodium [extracellular] → L-glutamate [cytoplasm] + Sodium [cytoplasm]
   Genes: g.2018.peg.1642

115. Major Facilitator(MFS) TCDB:2.A.1.14.6
   Chloride [extracellular] ⇌ Chloride [cytoplasm]
   Genes: g.2018.peg.1218
   MetaNetX MNXR1218

116. 7-Aminoclonazepam transport, reversible, hypothetical reaction
   7-Aminoclonazepam [extracellular] ⇌ 7-Aminoclonazepam [cytoplasm]

117. 7-Amino Nitrozepam transport, reversible, hypothetical reaction
   7-Amino Nitrozepam [extracellular] ⇌ 7-Amino Nitrozepam [cytoplasm]

118. Chloramphenicol transport, reversible, hypothetical reaction
   Chloramphenicol [extracellular] ⇌ Chloramphenicol [cytoplasm]

119. Clonazepam transport, reversible, hypothetical reaction
   Clonazepam [extracellular] ⇌ Clonazepam [cytoplasm]

120. Nitrosochloramphenicol transport, reversible, hypothetical reaction
   Nitrosochloramphenicol [extracellular] ⇌ Nitrosochloramphenicol [cytoplasm]

121. Nitrazepam transport, reversible, hypothetical reaction
   Nitrazepam, Benzalin, Neozepam [extracellular] ⇌ Nitrazepam, Benzalin, Neozepam [cytoplasm]

122. Copper transport via ABC system, EC 3.6.3.4
   ATP [cytoplasm] + Cu2+ [extracellular] + H2O [cytoplasm] → ADP [cytoplasm] + Cu2+ [cytoplasm] + H+ [cytoplasm] + phosphate [cytoplasm]
   Genes: g.2018.peg.676 or g.2018.peg.1149
   MetaNetX MNXR19990

123. Copper export via ATPase, EC 3.6.3, 3.6.3.4
   ATP [cytoplasm] + Cu2+ [cytoplasm] + H2O [cytoplasm] → ADP [cytoplasm] + Cu2+ [extracellular] + H+ [cytoplasm] + phosphate [cytoplasm]
   Genes: g.2018.peg.1149 or g.2018.peg.676
   MetaNetX MNXR19990

124. Folate Transport by ABCa11
   ATP [cytoplasm] + Folate [cytoplasm] + H2O [cytoplasm] → ADP [cytoplasm] + Folate [extracellular] + H+ [cytoplasm] + phosphate [cytoplasm]
   Genes: 525366.3.3_25.peg or 525366.3.366_27.peg or 525366.3.367_27.peg or 525366.3.368_26.peg

125. Folate Transport via Proton Symport
   Folate [extracellular] + H+ [extracellular] ⇌ Folate [cytoplasm] + H+ [cytoplasm]
   MetaNetX MNXR99612

126. Transport of L-Histidine by Y+ Transporter
   L-histidine [cytoplasm] ⇌ L-histidine [extracellular]
   Genes: 525366.3.1376_16.peg

127. L histidine transport in via proton symport
   H+ [extracellular] + L-histidine [extracellular] → H+ [cytoplasm] + L-histidine [cytoplasm]